Pathway: One carbon pool by folate - Cellvibrio sp. KY-GH-1
KEGG pathway ceg00670
Organism: Cellvibrio sp. KY-GH-1 (Prokaryotes > Bacteria > other Gammaproteobacteria > Cellvibrio)
The steps and any description are KEGG's general ones. This genome's genes are matched to them by orthology.
Class: Metabolism > Metabolism of cofactors and vitamins

## C1-unit interconversion, prokaryotes (module M00140, partly present)
Step 1: Tetrahydrofolate <=> 5,10-Methylenetetrahydrofolate. 5,10-Methylenetetrahydrofolate + Glycine + H2O <=> Tetrahydrofolate + L-Serine (R00945, EC 2.1.2.1). Catalysed by glycine hydroxymethyltransferase: D0C16_09480.
Step 2: 5,10-Methylenetetrahydrofolate <=> 5,10-Methenyltetrahydrofolate. 5,10-Methylenetetrahydrofolate + NADP+ <=> 5,10-Methenyltetrahydrofolate + NADPH (R01220, EC 1.5.1.5). Catalysed by methylenetetrahydrofolate dehydrogenase (NADP+) / methenyltetrahydrofolate cyclohydrolase: folD (D0C16_02720).
Step 3: 5,10-Methenyltetrahydrofolate <=> 10-Formyltetrahydrofolate. 5,10-Methenyltetrahydrofolate + H2O <=> 10-Formyltetrahydrofolate + H+ (R01655, EC 3.5.4.9). Catalysed by methylenetetrahydrofolate dehydrogenase (NADP+) / methenyltetrahydrofolate cyclohydrolase: folD.
Step 4: 10-Formyltetrahydrofolate <=> Tetrahydrofolate. Reaction R00943. No gene is listed for this step.

## Further reactions
  5-Methyltetrahydrofolate <=> Tetrahydrofolate. 5-Methyltetrahydrofolate + L-Homocysteine <=> Tetrahydrofolate + L-Methionine (R00946, EC 2.1.1.13). Catalysed by 5-methyltetrahydrofolate--homocysteine methyltransferase: D0C16_07370.
  Tetrahydrofolate <=> 5,10-Methylenetetrahydrofolate. [Protein]-S8-aminomethyldihydrolipoyllysine + Tetrahydrofolate <=> Dihydrolipoylprotein + 5,10-Methylenetetrahydrofolate + Ammonia (R04125, EC 2.1.2.10). Catalysed by glycine cleavage system T protein (aminomethyltransferase): gcvT (D0C16_13585).
  5,10-Methylenetetrahydrofolate <=> Dihydrofolate. dUMP + 5,10-Methylenetetrahydrofolate <=> Dihydrofolate + dTMP (R02101, EC 2.1.1.45). Catalysed by thymidylate synthase: D0C16_14480.
  Dihydrofolate <=> Tetrahydrofolate. Tetrahydrofolate + NAD+ <=> Dihydrofolate + NADH + H+ (R00936, EC 1.5.1.3). Catalysed by dihydrofolate reductase: D0C16_14475.
  Dihydrofolate <=> Tetrahydrofolate. Tetrahydrofolate + NADP+ <=> Dihydrofolate + NADPH + H+ (R00939, EC 1.5.1.3). Catalysed by dihydrofolate reductase: D0C16_14475.
  5,10-Methylenetetrahydrofolate => 5-Methyltetrahydrofolate. 5-Methyltetrahydrofolate + NAD+ <=> 5,10-Methylenetetrahydrofolate + NADH + H+ (R07168, EC 1.5.1.54). Catalysed by methylenetetrahydrofolate reductase (NADH): metF (D0C16_15290).
  5,10-Methenyltetrahydrofolate => Folinic acid. Folinic acid <=> 5,10-Methenyltetrahydrofolate + H2O (R02300, EC 2.1.2.10). Catalysed by glycine cleavage system T protein (aminomethyltransferase): gcvT.
  Folinic acid => 5,10-Methenyltetrahydrofolate. ATP + Folinic acid + H+ <=> ADP + Orthophosphate + 5,10-Methenyltetrahydrofolate (R02301, EC 6.3.3.2). Catalysed by 5-formyltetrahydrofolate cyclo-ligase: D0C16_15130.
  5,10-Methenyltetrahydrofolate => Tetrahydrofolate. 5'-Phosphoribosylglycinamide + 5,10-Methenyltetrahydrofolate + H2O <=> 5'-Phosphoribosyl-N-formylglycinamide + Tetrahydrofolate (R04326, EC 2.1.2.2). Catalysed by phosphoribosylglycinamide formyltransferase 1: D0C16_00835.
  10-Formyltetrahydrofolate => Tetrahydrofolate. 10-Formyltetrahydrofolate + H2O <=> Formate + Tetrahydrofolate (R00944, EC 3.5.1.10). Catalysed by formyltetrahydrofolate deformylase: purU (D0C16_07635).
  10-Formyltetrahydrofolate => Tetrahydrofolate. L-Methionyl-tRNA + 10-Formyltetrahydrofolate <=> Tetrahydrofolate + N-Formylmethionyl-tRNA (R03940, EC 2.1.2.9). Catalysed by methionyl-tRNA formyltransferase: D0C16_18110.
  10-Formyltetrahydrofolate <=> Tetrahydrofolate. 10-Formyltetrahydrofolate + 5'-Phosphoribosylglycinamide <=> Tetrahydrofolate + 5'-Phosphoribosyl-N-formylglycinamide (R04325, EC 2.1.2.2). Catalysed by phosphoribosylglycinamide formyltransferase 1: D0C16_00835.
  10-Formyltetrahydrofolate <=> Tetrahydrofolate. 10-Formyltetrahydrofolate + 1-(5'-Phosphoribosyl)-5-amino-4-imidazolecarboxamide <=> Tetrahydrofolate + 1-(5'-Phosphoribosyl)-5-formamido-4-imidazolecarboxamide (R04560, EC 2.1.2.3). Catalysed by phosphoribosylaminoimidazolecarboxamide formyltransferase / IMP cyclohydrolase: purH (D0C16_22695).
  Folate => Tetrahydrofolate. Tetrahydrofolate + 2 NAD+ <=> Folate + 2 NADH + 2 H+ (R00937, EC 1.5.1.3). Catalysed by dihydrofolate reductase: D0C16_14475.
  Folate => Tetrahydrofolate. Tetrahydrofolate + 2 NADP+ <=> Folate + 2 NADPH + 2 H+ (R00940, EC 1.5.1.3). Catalysed by dihydrofolate reductase: D0C16_14475.
  Folate <=> Dihydrofolate. Dihydrofolate + NAD+ <=> Folate + NADH + H+ (R02235, EC 1.5.1.3). Catalysed by dihydrofolate reductase: D0C16_14475.
  Folate <=> Dihydrofolate. Dihydrofolate + NADP+ <=> Folate + NADPH + H+ (R02236, EC 1.5.1.3). Catalysed by dihydrofolate reductase: D0C16_14475.

## Modules complete in this genome
  Tetrahydrofolate biosynthesis, GTP => THF (M00126)
  Glycine cleavage system (M00621)
